Path2Models BMID000000141312: Pantothenate and CoA biosynthesis
Organism: Metallosphaera cuprina (strain Ar-4)
13 reactions and 15 genes.
The model assigns no subsystems; reactions are grouped by the KEGG pathway of their KEGG reaction, so a group may be only a fragment of its pathway. Arrows are two-way because the pipeline did not curate directions.

- H(+) + 2 pyruvate <-> CO(2) + 2-acetyllactate in the intracellular. pyruvate:pyruvate acetaldehydetransferase (decarboxylating) (EC 2.2.1.6, 4.1.3.18), encoded by MCUP_RS01820 [Mcup_0355] or MCUP_RS07785 [Mcup_1654] or MetaCyc_GHTI_365_MONOMER or MetaCyc_GHTI_1678_MONOMER.
- H(+) + 2-acetyllactate + NADPH <-> NADP(+) + 2,3-dihydroxy-3-methylbutanoate in the intracellular. 2,3-Dihydroxy-3-methylbutanoate:NADP+ oxidoreductase (isomerizing) (EC 1.1.1.86), encoded by ilvC [Mcup_0357] or MetaCyc_GHTI_367_MONOMER.
- 2,3-dihydroxy-3-methylbutanoate <-> H2O + 3-methyl-2-oxobutanoate in the intracellular. 2,3-Dihydroxy-3-methylbutanoate hydro-lyase (EC 4.2.1.9), encoded by ilvD [Mcup_1429] or MetaCyc_GHTI_1453_MONOMER.
- (6R)-5,10-methylenetetrahydrofolate + H2O + 3-methyl-2-oxobutanoate <-> (6S)-5,6,7,8-tetrahydrofolate + 2-dehydropantoate in the intracellular. 5,10-Methylenetetrahydrofolate:3-methyl-2-oxobutanoate hydroxymethyltransferase (EC 2.1.2.11), encoded by panB [Mcup_1488] or MetaCyc_GHTI_1512_MONOMER.
- 3-methyl-2-oxobutanoate + L-glutamate <-> L-valine zwitterion + 2-oxoglutarate in the intracellular. L-Valine:2-oxoglutarate aminotransferase (EC 2.6.1.42, 2.6.1.6), no gene assigned.
- H(+) + N-[(R)-4-phosphonatopantothenoyl]-L-cysteinate <-> CO(2) + D-pantetheine 4'-phosphate in the intracellular. N-[(R)-4'-Phosphopantothenoyl]-L-cysteine carboxy-lyase (EC 4.1.1.36), encoded by coaBC [Mcup_1928] or MetaCyc_GHTI_1956_MONOMER.
- H(+) + ATP + D-pantetheine 4'-phosphate <-> diphosphate(3-) + 3'-dephospho-CoA(2-) in the intracellular. ATP:pantetheine-4'-phosphate adenylyltransferase (EC 2.7.7.3), no gene assigned.
- H(+) + CoA + ADP <-> ATP + 3'-dephospho-CoA(2-) in the intracellular. ATP:dephospho-CoA 3'-phosphotransferase (EC 2.7.1.24), no gene assigned.
- H(+) + diphosphate(3-) + AMP + N-[(R)-4-phosphonatopantothenoyl]-L-cysteinate <-> ATP + (R)-4'-phosphopantothenate + L-cysteine zwitterion in the intracellular. (R)-4'-Phosphopantothenate:L-cysteine ligase (EC 6.3.2.5), encoded by coaBC [Mcup_1928].
- (R)-4'-phosphopantothenate + L-cysteine zwitterion + CTP(3-) <-> H(+) + diphosphate(3-) + CMP + N-[(R)-4-phosphonatopantothenoyl]-L-cysteinate in the intracellular. (R)-4'-Phosphopantothenate:L-cysteine ligase (EC 6.3.2.5), encoded by coaBC [Mcup_1928] or MetaCyc_GHTI_1956_MONOMER.
- H(+) + diphosphate(3-) + AMP + (R)-4'-phosphopantothenate <-> beta-alanine zwitterion + (R)-4-phosphonatopantoate + ATP in the intracellular. (R)-4-phosphopantoate:beta-alanine ligase (AMP-forming) (EC 6.3.2.36), encoded by MCUP_RS06980 [Mcup_1489].
- H(+) + (R)-4-phosphonatopantoate + ADP <-> ATP + (R)-pantoate in the intracellular. ATP:(R)-pantoate 4-phosphotransferase (EC 2.7.1.169), encoded by MCUP_RS06985 [Mcup_1490].
- H(+) + (R)-4'-phosphopantothenate + ADP <-> ATP + (R)-pantothenate in the intracellular. ATP:pantothenate 4'-phosphotransferase (EC 2.7.1.33), encoded by MetaCyc_GHTI_1514_MONOMER.